One subsystem of cleanWorkspace (franciscozorrilla/Chalmers-iGEM2018), a genome-scale metabolic model of an organism or community that the file does not name: 33 reactions.

1. HMR_4655, EC 1.5.1.3
   folate + H+ + NADPH → dihydrofolate + NADP+  (system)

2. HMR_4333, EC 1.5.1.3
   dihydrofolate + H+ + NADPH → NADP+ + THF  (system)

3. HMR_3923, EC 1.8.1.4, 2.1.2.10
   glycine + NAD+ + THF → 5,10-methylene-THF + CO2 + H+ + NADH + ammonium  (system)

4. HMR_4440, EC 1.5.1.15
   5,10-methylene-THF + NAD+ → 5,10-methenyl-THF + NADH  (system)

5. HMR_4442, EC 1.5.1.5
   5,10-methenyl-THF + NADPH → 5,10-methylene-THF + NADP+  (system)

6. HMR_4446, EC 1.5.1.20
   5,10-methylene-THF + H+ + NADPH → 5-methyl-THF + NADP+  (system)

7. HMR_4503, EC 3.5.4.9
   10-formyl-THF + H+ ⇌ 5,10-methenyl-THF + H2O  (system)

8. HMR_4665, EC 2.1.2.10
   5,10-methenyl-THF + H2O → 5-formyl-THF + H+  (system)

9. HMR_4666, EC 6.3.3.2
   5-formyl-THF + ATP + H+ → 5,10-methenyl-THF + ADP + phosphate  (system)

10. HMR_4338, EC 3.5.4.9, 6.3.4.3
   ATP + formate + THF → 10-formyl-THF + ADP + phosphate  (system)

11. HMR_4336, EC 1.5.1.6
   10-formyl-THF + H2O + NADP+ → CO2 + H+ + NADPH + THF  (system)

12. HMR_8108, EC 6.3.2.17
   4 ATP + 4 glutamate + THF → 4 ADP + pentaglutamyl-folate(THF) + 4 phosphate  (system)

13. HMR_8109, EC 6.3.2.17
   ATP + glutamate + pentaglutamyl-folate(THF) → ADP + hexaglutamyl-folate(THF) + phosphate  (system)

14. HMR_8110, EC 6.3.2.17
   ATP + glutamate + hexaglutamyl-folate(THF) → ADP + heptaglutamyl-folate(THF) + phosphate  (system)

15. HMR_8141, EC 3.4.19.9
   H2O + heptaglutamyl-folate(THF) → glutamate + hexaglutamyl-folate(THF)  (system)

16. HMR_7908, EC 6.3.2.17
   10-formyl-THF + 4 ATP + 4 glutamate → 10-formyl-THF-glu(5) + 4 ADP + 4 phosphate  (system)

17. HMR_7910, EC 6.3.2.17
   10-formyl-THF-glu(5) + ATP + glutamate → 10-formyl-THF-glu(6) + ADP + phosphate  (system)

18. HMR_7912, EC 6.3.2.17
   10-formyl-THF-glu(6) + ATP + glutamate → 10-formyl-THF-glu(7) + ADP + phosphate  (system)

19. HMR_7922, EC 3.4.19.9
   10-formyl-THF-glu(7) + H2O → 10-formyl-THF-glu(6) + glutamate  (system)

20. HMR_7919, EC 3.4.19.9
   10-formyl-THF-glu(6) + H2O → 10-formyl-THF-glu(5) + glutamate  (system)

21. HMR_7916, EC 3.4.19.9
   10-formyl-THF-glu(5) + 4 H2O → 10-formyl-THF + 4 glutamate  (system)

22. HMR_8105, EC 6.3.2.17
   4 ATP + dihydrofolate + 4 glutamate → 4 ADP + pentaglutamyl-folate(DHF) + 4 phosphate  (system)

23. HMR_8106, EC 6.3.2.17
   ATP + glutamate + pentaglutamyl-folate(DHF) → ADP + hexaglutamyl-folate(DHF) + phosphate  (system)

24. HMR_8107, EC 6.3.2.17
   ATP + glutamate + hexaglutamyl-folate(DHF) → ADP + heptaglutamyl-folate(DHF) + phosphate  (system)

25. HMR_8139, EC 3.4.19.9
   H2O + heptaglutamyl-folate(DHF) → glutamate + hexaglutamyl-folate(DHF)  (system)

26. HMR_8135, EC 3.4.19.9
   H2O + hexaglutamyl-folate(DHF) → glutamate + pentaglutamyl-folate(DHF)  (system)

27. HMR_8129, EC 3.4.19.9
   4 H2O + pentaglutamyl-folate(DHF) → dihydrofolate + 4 glutamate  (system)

28. HMR_8137, EC 3.4.19.9
   H2O + hexaglutamyl-folate(THF) → glutamate + pentaglutamyl-folate(THF)  (system)

29. HMR_8132, EC 3.4.19.9
   4 H2O + pentaglutamyl-folate(THF) → 4 glutamate + THF  (system)

30. HMR_7145, EC 4.1.99.18
   GTP + H2O → cPMP + PPi  (system)

31. HMR_7146, EC 2.8.1.12
   cPMP + 2 PAPS → molybdopterin + 2 PAP  (system)

32. HMR_7147, EC 2.7.7.75
   ATP + molybdopterin → adenylated molybdopterin + PPi  (system)

33. HMR_8758, EC 1.5.1.6
   formate + NAD+ → CO2 + H+ + NADH  (system)

Subsystem: Folate metabolism